AGORA2 Staphylococcus aureus subsp aureus 21318: Drug metabolism
Organism: Staphylococcus aureus subsp aureus 21318
4 reactions and 3 genes.

1. 5-aminosalicylic acid acetylation
   5-Aminosalicylic Acid (Mesalamine) [extracellular space] + Acetyl-CoA [cytosol] -> N-Acetyl-5-Aminosalicylic Acid [extracellular space] + CoA [cytosol]
   Genes: 904763.3.1005_49.peg

2. Glycerone Phosphate Phosphohydrolase (Fostamatinib)
   O2 [extracellular space] + R788 (Fostamatinib) [extracellular space] -> CO2 [extracellular space] + H+ [cytosol] + phosphate [cytosol] + R406 [extracellular space]
   Genes: 904763.3.716.peg

3. Cytidine Deaminase (Gemcitabine)
   Gemcitabine + H2O + H+ -> 2,2-Difluorodeoxyuridine + Ammonium  (cytosol)
   Genes: 904763.3.845.peg

4. 5-aminosalicylic acid acetylation
   Acetyl-CoA [cytosol] + Isoniazid [extracellular space] <-> N-Acetylisoniazid [extracellular space] + CoA [cytosol]
   Genes: 904763.3.1005_49.peg

Genes: 904763.3.1005_49.peg, 904763.3.716.peg, 904763.3.845.peg